SRR9274845.asm1 (Gibbons-Lab/2021_microbiome_course_data): Mannan Metabolism
Organism: an organism or community that the file does not name
7 reactions and 1 gene.
The model file names no subsystems; reactions are grouped by the subsystem or pathway that their identifiers have in BiGG, VMH, KEGG or MetaCyc, so a group may be only a fragment of its pathway.

- Galactomannan(n=4 repeat units mannose, alpha-1,4 man) + 3 H2O → D-Galactose + 3 D-Mannose in the cytosol. Hydrolysis of galactomannan, encoded by k141_131_22. MetaNetX MNXR99988.
- Galactomannan(n=6 repeat units mannose, alpha-1,4 man) + 5 H2O → 2 D-Galactose + 4 D-Mannose in the cytosol. Hydrolysis of galactomannan, encoded by k141_131_22. MetaNetX MNXR99990.
- Glucomannan (n=4 repeat units, glc beta-1,4 man) + 3 H2O → D-Glucose + 3 D-Mannose in the cytosol. Hydrolysis of glucomannan, encoded by k141_131_22. MetaNetX MNXR100181.
- Glucomannan (n=6 repeat units, glc beta-1,4 man) + 5 H2O → 2 D-Glucose + 4 D-Mannose in the cytosol. Hydrolysis of glucomannan, encoded by k141_131_22. MetaNetX MNXR100183.
- H2O + Mannotetraose → D-Mannose + Mannotriose (beta-1,4) in the cytosol. Mannase, encoded by k141_131_22. MetaNetX MNXR101388.
- H2O + Mannotriose (beta-1,4) → D-Mannose + Mannobiose (beta-1,4) in the cytosol. Mannase, encoded by k141_131_22. MetaNetX MNXR101387.
- H2O + Mannobiose (beta-1,4) → 2 D-Mannose in the cytosol. Mannase, encoded by k141_131_22. MetaNetX MNXR101386.